EMBL GEMs Streptomyces albus DSM 41398: Tyrosine metabolism
Organism: Streptomyces albus DSM 41398
6 reactions and 6 genes.
The model file names no subsystems; reactions are grouped by the subsystem or pathway that their identifiers have in BiGG, VMH, KEGG or MetaCyc, so a group may be only a fragment of its pathway.

reaction | equation | compartment | EC | gene rule | PMID
4 Hydroxyphenylpyruvateoxygen oxidoreductase | 3-(4-Hydroxyphenyl)pyruvate + O2 → CO2 + Homogentisate | cytosol | 1.13.11.27 | WP_040249189.1 | -
Homogentisateoxygen 1 2 oxidoreductase  decyclizing | O2 + Homogentisate → H+ + 4 Maleylacetoacetate | cytosol | 1.13.11.5 | WP_040254874.1 | -
Maleylacetoacetate isomerase | 4 Maleylacetoacetate → 4 Fumarylacetoacetate | cytosol | 5.2.1.2 | - | -
Fumarylacetoacetase | H2O + 4 Fumarylacetoacetate → Acetoacetate + Fumarate + H+ | cytosol | 3.7.1.2 | WP_040249530.1 | -
5 carboxymethyl 2 hydroxymuconate delta isomerase | 5-Carboxymethyl-2-hydroxymuconate → 5-Carboxy-2-oxohept-3-enedioate | cytosol | 5.3.3.10 | - | -
2-hydroxyhepta-2,4-diene-1,7-dioate isomerase | 2-Hydroxyhepta-2-4-dienedioate ⇌ 2-Oxohept-3-ene-1,7-dioate | cytosol | - | WP_040246381.1 or WP_040247879.1 or WP_040252208.1 | -